GCA_000011065.1 (dienerlab/2026_strain_course): adenine and adenosine salvage II
Organism: an organism or community that the file does not name
6 reactions and 2 genes.

1. Adenosine ribohydrolase (rxn00927_c0), EC 3.2.2.1
   H2O + Adenosine → Adenine + D-Ribose  (cytosol)
   Genes: AE015928_1_2868

2. AMP:diphosphate phospho-D-ribosyltransferase (rxn00139_c0), EC 2.4.2.7
   PRPP + Adenine → H+ + AMP + PPi  (cytosol)
   Genes: AE015928_1_3350

3. Adenosine ribohydrolase (rxn15162_c0), EC 3.2.2.1
   H2O + Adenosine ⇌ Adenine + beta-D-Ribofuranose  (cytosol)
   Genes: AE015928_1_2868

4. GMP:diphosphate 5-phospho-alpha-D-ribosyltransferase (rxn00915_c0), EC 2.4.2.22
   PRPP + Guanine → H+ + PPi + GMP  (cytosol)
   Genes: AE015928_1_3350

5. 1-(5'-Phosphoribosyl)-5-amino-4-imidazolecarboxamide:pyrophosphate phosphoribosyltransferase (rxn03039_c0), EC 2.4.2.7
   PRPP + 5-Amino-4-imidazolecarboxyamide → H+ + PPi + AICAR  (cytosol)
   Genes: AE015928_1_3350

6. adenine phosphoribosyltransferase (rxn12778_c0), EC 2.4.2.7
   H+ + PPi + AICAR ⇌ PRPP + C04051  (cytosol)
   Genes: AE015928_1_3350